pentose phosphate pathway (partial) in an organism or community that the file does not name
Subsystem of 376_genome (pavan-kumar-s/community_modelling), a genome-scale metabolic model of an organism or community that the file does not name. It holds 11 reactions and 2 genes.

1. D-Ribulose-5-phosphate 3-epimerase, EC 5.1.3.1
   D-Ribulose5-phosphate <=> D-Xylulose5-phosphate  (cytosol)
   Genes: NODE_10_90840_90235
   KEGG R01529; MetaNetX MNXR104083

2. D-Fructose 6-phosphate:D-glyceraldehyde-3-phosphate glycolaldehyde transferase, EC 2.2.1.1
   D-fructose-6-phosphate + Glyceraldehyde3-phosphate <=> D-Xylulose5-phosphate + D-Erythrose4-phosphate  (cytosol)
   Genes: NODE_2_20801_22807
   KEGG R01067; MetaNetX MNXR106812

3. Sedoheptulose-7-phosphate:D-glyceraldehyde-3-phosphate glycolaldehyde transferase, EC 2.2.1.1
   Glyceraldehyde3-phosphate + Sedoheptulose7-phosphate <=> ribose-5-phosphate + D-Xylulose5-phosphate  (cytosol)
   Genes: NODE_2_20801_22807
   MetaNetX MNXR107105

4. sedoheptulose-7-phosphate:D-glyceraldehyde-3-phosphate glycolaldehydetransferase, EC 2.2.1.1
   ribose-5-phosphate + Aminofructose 6-phosphate <=> Sedoheptulose7-phosphate + Iminoerythrose 4-phosphate  (cytosol)
   Genes: NODE_2_20801_22807
   MetaNetX MNXR110376

5. D-Sedoheptulose-7-phosphate:thiamin diphosphate glycolaldehydetransferase, EC 2.2.1.1
   TPP + Sedoheptulose7-phosphate <=> ribose-5-phosphate + 2-(1,2-Dihydroxyethyl)-TPP  (cytosol)
   Genes: NODE_2_20801_22807
   MetaNetX MNXR110600

6. D-xylulose-5-phosphate:thiamin diphosphate glycolaldehydetransferase, EC 2.2.1.3
   TPP + D-Xylulose5-phosphate <=> Glyceraldehyde3-phosphate + 2-(1,2-Dihydroxyethyl)-TPP  (cytosol)
   Genes: NODE_2_20801_22807
   KEGG R06861; MetaNetX MNXR110598

7. Sedoheptulose-7-phosphate:D-glyceraldehyde-3-phosphate glycolaldehyde transferase, EC 2.2.1.1
   Glyceraldehyde3-phosphate + Sedoheptulose7-phosphate <=> D-Xylulose5-phosphate + alpha-D-Ribose 5-phosphate  (cytosol)
   Genes: NODE_2_20801_22807

8. beta-D-Fructose 6-phosphate:D-glyceraldehyde-3-phosphate glycolaldehyde transferase, EC 2.2.1.1
   Glyceraldehyde3-phosphate + 6-O-phosphonato-beta-D-fructofuranose <=> D-Xylulose5-phosphate + D-Erythrose4-phosphate  (cytosol)
   Genes: NODE_2_20801_22807

9. sedoheptulose-7-phosphate:D-glyceraldehyde-3-phosphate glycolaldehydetransferase, EC 2.2.1.1
   Aminofructose 6-phosphate + alpha-D-Ribose 5-phosphate <=> Sedoheptulose7-phosphate + Iminoerythrose 4-phosphate  (cytosol)
   Genes: NODE_2_20801_22807

10. D-Sedoheptulose-7-phosphate:thiamin diphosphate glycolaldehydetransferase, EC 2.2.1.1
   TPP + Sedoheptulose7-phosphate <=> 2-(1,2-Dihydroxyethyl)-TPP + alpha-D-Ribose 5-phosphate  (cytosol)
   Genes: NODE_2_20801_22807

11. Ribulose Phosphate 3 Epimerase, EC 5.1.3.1
   L-ribulose-5-phosphate <=> L-Xylulose 5-phosphate  (cytosol)
   Genes: NODE_10_90840_90235

Genes: NODE_2_20801_22807, NODE_10_90840_90235